Macromolecule biosynthesis in Listeria monocytogenes (part 12 of 76)
Subsystem of Listeria_monocytogenes_FSL_J1-194_SEED_model (yw595/SEED), a genome-scale metabolic model of Listeria monocytogenes. It holds 3 reactions and 139 genes.

reaction | equation | compartment | EC | gene rule | PMID
(continued) peg.1466) or (peg.3422 and peg.2910 and peg.2909 and peg.2925 and peg.2915 and peg.3530 and peg.2913 and peg.2924 and peg.2923 and peg.2825 and peg.1918 and peg.1494 and peg.2384 and peg.1032 and peg.1468 and peg.2952 and peg.1635 and peg.1630 and peg.2919 and peg.1375 and peg.2901 and peg.1031 and peg.1551 and peg.1749 and peg.3412 and peg.2907 and peg.1829 and peg.1440 and peg.3194 and peg.2922 and peg.2889 and peg.3544 and peg.1821 and peg.1780 and peg.3063 and peg.2902 and peg.2926 and peg.1173 and peg.1362 and peg.3259 and peg.3261 and peg.3543 and peg.2843 and peg.1779 and peg.2918 and peg.2917 and peg.2075 and peg.2953 and peg.3360 and peg.2921 and peg.2890 and peg.1795 and peg.2911 and peg.2916 and peg.1747 and peg.2908 and peg.1421 and peg.1441 and peg.1482 and peg.1750 and peg.1194 and peg.2920 and peg.2927 and peg.1387 and peg.1360 and peg.1549 and peg.3267 and peg.3545 and peg.1783 and peg.2928 and peg.2903 and peg.3536 and peg.2899 and peg.1900 and peg.1466) or (peg.3422 and peg.2910 and peg.2909 and peg.2925 and peg.2915 and peg.3530 and peg.2912 and peg.2924 and peg.2923 and peg.2825 and peg.1918 and peg.1493 and peg.2385 and peg.1032 and peg.1468 and peg.2952 and peg.1636 and peg.1630 and peg.2919 and peg.1375 and peg.2901 and peg.1031 and peg.1551 and peg.1749 and peg.3412 and peg.2907 and peg.1829 and peg.1440 and peg.3194 and peg.2922 and peg.2889 and peg.3544 and peg.1821 and peg.1780 and peg.3063 and peg.2902 and peg.2926 and peg.1173 and peg.1362 and peg.3259 and peg.3261 and peg.3543 and peg.2843 and peg.1779 and peg.2918 and peg.2917 and peg.2075 and peg.2953 and peg.3360 and peg.2921 and peg.2890 and peg.1795 and peg.2911 and peg.2916 and peg.1747 and peg.2908 and peg.1421 and peg.1441 and peg.1482 and peg.1750 and peg.1194 and peg.2920 and peg.2927 and peg.1387 and peg.1360 and peg.1549 and peg.3267 and peg.3545 and peg.1783 and peg.2928 and peg.2903 and peg.3536 and peg.2899 and peg.1900 and peg.1466) or (peg.3422 and peg.2910 and peg.2909 and peg.2925 and peg.2915 and peg.3530 and peg.2913 and peg.2924 and peg.2923 and peg.2825 and peg.1918 and peg.1493 and peg.2385 and peg.1032 and peg.1468 and peg.2952 and peg.1636 and peg.1630 and peg.2919 and peg.1375 and peg.2901 and peg.1031 and peg.1551 and peg.1749 and peg.3412 and peg.2907 and peg.1829 and peg.1440 and peg.3194 and peg.2922 and peg.2889 and peg.3544 and peg.1821 and peg.1780 and peg.3063 and peg.2902 and peg.2926 and peg.1173 and peg.1362 and peg.3259 and peg.3261 and peg.3543 and peg.2843 and peg.1779 and peg.2918 and peg.2917 and peg.2075 and peg.2953 and peg.3360 and peg.2921 and peg.2890 and peg.1795 and peg.2911 and peg.2916 and peg.1747 and peg.2908 and peg.1421 and peg.1441 and peg.1482 and peg.1750 and peg.1194 and peg.2920 and peg.2927 and peg.1387 and peg.1360 and peg.1549 and peg.3267 and peg.3545 and peg.1783 and peg.2928 and peg.2903 and peg.3536 and peg.2899 and peg.1900 and peg.1466) or (peg.3422 and peg.2910 and peg.2909 and peg.2925 and peg.2915 and peg.3530 and peg.2912 and peg.2924 and peg.2923 and peg.2825 and peg.1918 and peg.1494 and peg.2385 and peg.1032 and peg.1468 and peg.2952 and peg.1636 and peg.1630 and peg.2919 and peg.1375 and peg.2901 and peg.1031 and peg.1551 and peg.1749 and peg.3412 and peg.2907 and peg.1829 and peg.1440 and peg.3194 and peg.2922 and peg.2889 and peg.3544 and peg.1821 and peg.1780 and peg.3063 and peg.2902 and peg.2926 and peg.1173 and peg.1362 and peg.3259 and peg.3261 and peg.3543 and peg.2843 and peg.1779 and peg.2918 and peg.2917 and peg.2075 and peg.2953 and peg.3360 and peg.2921 and peg.2890 and peg.1795 and peg.2911 and peg.2916 and peg.1747 and peg.2908 and peg.1421 and peg.1441 and peg.1482 and peg.1750 and peg.1194 and peg.2920 and peg.2927 and peg.1387 and peg.1360 and peg.1549 and peg.3267 and peg.3545 and peg.1783 and peg.2928 and peg.2903 and peg.3536 and peg.2899 and peg.1900 and peg.1466) or (peg.3422 and peg.2910 and peg.2909 and peg.2925 and peg.2915 and peg.3530 and peg.2913 and peg.2924 and peg.2923 and peg.2825 and peg.1918 and peg.1494 and peg.2385 and peg.1032 and peg.1468 and peg.2952 and peg.1636 and peg.1630 and peg.2919 and peg.1375 and peg.2901 and peg.1031 and peg.1551 and peg.1749 and peg.3412 and peg.2907 and peg.1829 and peg.1440 and peg.3194 and peg.2922 and peg.2889 and peg.3544 and peg.1821 and peg.1780 and peg.3063 and peg.2902 and peg.2926 and peg.1173 and peg.1362 and peg.3259 and peg.3261 and peg.3543 and peg.2843 and peg.1779 and peg.2918 and peg.2917 and peg.2075 and peg.2953 and peg.3360 and peg.2921 and peg.2890 and peg.1795 and peg.2911 and peg.2916 and peg.1747 and peg.2908 and peg.1421 and peg.1441 and peg.1482 and peg.1750 and peg.1194 and peg.2920 and peg.2927 and peg.1387 and peg.1360 and peg.1549 and peg.3267 and peg.3545 and peg.1783 and peg.2928 and peg.2903 and peg.3536 and peg.2899 and peg.1900 and peg.1466) or (peg.3422 and peg.2910 and peg.2909 and peg.2925 and peg.2915 and peg.3530 and peg.2912 and peg.2924 and peg.2923 and peg.2825 and peg.1918 and peg.1493 and peg.2384 and peg.1032 and peg.1468 and peg.2952 and peg.1636 and peg.1630 and peg.2919 and peg.1375 and peg.2901 and peg.1031 and peg.1551 and peg.1749 and peg.3412 and peg.2907 and peg.1829 and peg.1440 and peg.3194 and peg.2922 and peg.2889 and peg.3544 and peg.1821 and peg.1780 and peg.3063 and peg.2902 and peg.2926 and peg.1173 and peg.1362 and peg.3259 and peg.3261 and peg.3543 and peg.2843 and peg.1779 and peg.2918 and peg.2917 and peg.2075 and peg.2953 and peg.3360 and peg.2921 and peg.2890 and peg.1795 and peg.2911 and peg.2916 and peg.1747 and peg.2908 and peg.1421 and peg.1441 and peg.1482 and peg.1750 and peg.1194 and peg.2920 and peg.2927 and peg.1387 and peg.1360 and peg.1549 and peg.3267 and peg.3545 and peg.1783 and peg.2928 and peg.2903 and peg.3536 and peg.2899 and peg.1900 and peg.1466) or (peg.3422 and peg.2910 and peg.2909 and peg.2925 and peg.2915 and peg.3530 and peg.2913 and peg.2924 and peg.2923 and peg.2825 and peg.1918 and peg.1493 and peg.2384 and peg.1032 and peg.1468 and peg.2952 and peg.1636 and peg.1630 and peg.2919 and peg.1375 and peg.2901 and peg.1031 and peg.1551 and peg.1749 and peg.3412 and peg.2907 and peg.1829 and peg.1440 and peg.3194 and peg.2922 and peg.2889 and peg.3544 and peg.1821 and peg.1780 and peg.3063 and peg.2902 and peg.2926 and peg.1173 and peg.1362 and peg.3259 and peg.3261 and peg.3543 and peg.2843 and peg.1779 and peg.2918 and peg.2917 and peg.2075 and peg.2953 and peg.3360 and peg.2921 and peg.2890 and peg.1795 and peg.2911 and peg.2916 and peg.1747 and peg.2908 and peg.1421 and peg.1441 and peg.1482 and peg.1750 and peg.1194 and peg.2920 and peg.2927 and peg.1387 and peg.1360 and peg.1549 and peg.3267 and peg.3545 and peg.1783 and peg.2928 and peg.2903 and peg.3536 and peg.2899 and peg.1900 and peg.1466) or (peg.3422 and peg.2910 and peg.2909 and peg.2925 and peg.2915 and peg.3530 and peg.2912 and peg.2924 and peg.2923 and peg.2825 and peg.1918 and peg.1494 and peg.2384 and peg.1032 and peg.1468 and peg.2952 and peg.1636 and peg.1630 and peg.2919 and peg.1375 and peg.2901 and peg.1031 and peg.1551 and peg.1749 and peg.3412 and peg.2907 and peg.1829 and peg.1440 and peg.3194 and peg.2922 and peg.2889 and peg.3544 and peg.1821 and peg.1780 and peg.3063 and peg.2902 and peg.2926 and peg.1173 and peg.1362 and peg.3259 and peg.3261 and peg.3543 and peg.2843 and peg.1779 and peg.2918 and peg.2917 and peg.2075 and peg.2953 and peg.3360 and peg.2921 and peg.2890 and peg.1795 and peg.2911 and peg.2916 and peg.1747 and peg.2908 and peg.1421 and peg.1441 and peg.1482 and peg.1750 and peg.1194 and peg.2920 and peg.2927 and peg.1387 and peg.1360 and peg.1549 and peg.3267 and peg.3545 and peg.1783 and peg.2928 and peg.2903 and peg.3536 and peg.2899 and peg.1900 and peg.1466) or (peg.3422 and peg.2910 and peg.2909 and peg.2925 and peg.2915 and peg.3530 and peg.2913 and peg.2924 and peg.2923 and peg.2825 and peg.1918 and peg.1494 and peg.2384 and peg.1032 and peg.1468 and peg.2952 and peg.1636 and peg.1630 and peg.2919 and peg.1375 and peg.2901 and peg.1031 and peg.1551 and peg.1749 and peg.3412 and peg.2907 and peg.1829 and peg.1440 and peg.3194 and peg.2922 and peg.2889 and peg.3544 and peg.1821 and peg.1780 and peg.3063 and peg.2902 and peg.2926 and peg.1173 and peg.1362 and peg.3259 and peg.3261 and peg.3543 and peg.2843 and peg.1779 and peg.2918 and peg.2917 and peg.2075 and peg.2953 and peg.3360 and peg.2921 and peg.2890 and peg.1795 and peg.2911 and peg.2916 and peg.1747 and peg.2908 and peg.1421 and peg.1441 and peg.1482 and peg.1750 and peg.1194 and peg.2920 and peg.2927 and peg.1387 and peg.1360 and peg.1549 and peg.3267 and peg.3545 and peg.1783 and peg.2928 and peg.2903 and peg.3536 and peg.2899 and peg.1900 and peg.1466) or (peg.3422 and peg.2910 and peg.2909 and peg.2925 and peg.2915 and peg.3530 and peg.2912 and peg.2924 and peg.2923 and peg.2825 and peg.1918 and peg.1493 and peg.2385 and peg.1032 and peg.1468 and peg.2952 and peg.1635 and peg.1629 and peg.2919 and peg.1375 and peg.2901 and peg.1031 and peg.1551 and peg.1749 and peg.3412 and peg.2907 and peg.1829 and peg.1440 and peg.3194 and peg.2922 and peg.2889 and peg.3544 and peg.1821 and peg.1780 and peg.3063 and peg.2902 and peg.2926 and peg.1174 and peg.1362 and peg.3259 and peg.3261 and peg.3543 and peg.2843 and peg.1779 and peg.2918 and peg.2917 and peg.2075 and peg.2953 and peg.3360 and peg.2921 and peg.2890 and peg.1795 and peg.2911 and peg.2916 and peg.1747 and peg.2908 and peg.1421 and peg.1441 and peg.1482 and peg.1750 and peg.1194 and peg.2920 and peg.2927 and peg.1387 and peg.1360 and peg.1549 and peg.3267 and peg.3545 and peg.1783 and peg.2928 and peg.2903 and peg.3536 and peg.2899 and peg.1900 and peg.1466) or (peg.3422 and peg.2910 and peg.2909 and peg.2925 and peg.2915 and peg.3530 and peg.2913 and peg.2924 and peg.2923 and peg.2825 and peg.1918 and peg.1493 and peg.2385 and peg.1032 and peg.1468 and peg.2952 and peg.1635 and peg.1629 and peg.2919 and peg.1375 and peg.2901 and peg.1031 and peg.1551 and peg.1749 and peg.3412 and peg.2907 and peg.1829 and peg.1440 and peg.3194 and peg.2922 and peg.2889 and peg.3544 and peg.1821 and peg.1780 and peg.3063 and peg.2902 and peg.2926 and peg.1174 and peg.1362 and peg.3259 and peg.3261 and peg.3543 and peg.2843 and peg.1779 and peg.2918 and peg.2917 and peg.2075 and peg.2953 and peg.3360 and peg.2921 and peg.2890 and peg.1795 and peg.2911 and peg.2916 and peg.1747 and peg.2908 and peg.1421 and peg.1441 and peg.1482 and peg.1750 and peg.1194 and peg.2920 and peg.2927 and peg.1387 and peg.1360 and peg.1549 and peg.3267 and peg.3545 and peg.1783 and peg.2928 and peg.2903 and peg.3536 and peg.2899 and peg.1900 and peg.1466) or (peg.3422 and peg.2910 and peg.2909 and peg.2925 and peg.2915 and peg.3530 and peg.2912 and peg.2924 and peg.2923 and peg.2825 and peg.1918 and peg.1494 and peg.2385 and peg.1032 and peg.1468 and peg.2952 and peg.1635 and peg.1629 and peg.2919 and peg.1375 and peg.2901 and peg.1031 and peg.1551 and peg.1749 and peg.3412 and peg.2907 and peg.1829 and peg.1440 and peg.3194 and peg.2922 and peg.2889 and peg.3544 and peg.1821 and peg.1780 and peg.3063 and peg.2902 and peg.2926 and peg.1174 and peg.1362 and peg.3259 and peg.3261 and peg.3543 and peg.2843 and peg.1779 and peg.2918 and peg.2917 and peg.2075 and peg.2953 and peg.3360 and peg.2921 and peg.2890 and peg.1795 and peg.2911 and peg.2916 and peg.1747 and peg.2908 and peg.1421 and peg.1441 and peg.1482 and peg.1750 and peg.1194 and peg.2920 and peg.2927 and peg.1387 and peg.1360 and peg.1549 and peg.3267 and peg.3545 and peg.1783 and peg.2928 and peg.2903 and peg.3536 and peg.2899 and peg.1900 and peg.1466) or (peg.3422 and peg.2910 and peg.2909 and peg.2925 and peg.2915 and peg.3530 and peg.2913 and peg.2924 and peg.2923 and peg.2825 and peg.1918 and peg.1494 and peg.2385 and peg.1032 and peg.1468 and peg.2952 and peg.1635 and peg.1629 and peg.2919 and peg.1375 and peg.2901 and peg.1031 and peg.1551 and peg.1749 and peg.3412 and peg.2907 and peg.1829 and peg.1440 and peg.3194 and peg.2922 and peg.2889 and peg.3544 and peg.1821 and peg.1780 and peg.3063 and peg.2902 and peg.2926 and peg.1174 and peg.1362 and peg.3259 and peg.3261 and peg.3543 and peg.2843 and peg.1779 and peg.2918 and peg.2917 and peg.2075 and peg.2953 and peg.3360 and peg.2921 and peg.2890 and peg.1795 and peg.2911 and peg.2916 and peg.1747 and peg.2908 and peg.1421 and peg.1441 and peg.1482 and peg.1750 and peg.1194 and peg.2920 and peg.2927 and peg.1387 and peg.1360 and peg.1549 and peg.3267 and peg.3545 and peg.1783 and peg.2928 and peg.2903 and peg.3536 and peg.2899 and peg.1900 and peg.1466) or (peg.3422 and peg.2910 and peg.2909 and peg.2925 and peg.2915 and peg.3530 and peg.2912 and peg.2924 and peg.2923 and peg.2825 and peg.1918 and peg.1493 and peg.2384 and peg.1032 and peg.1468 and peg.2952 and peg.1635 and peg.1629 and peg.2919 and peg.1375 and peg.2901 and peg.1031 and peg.1551 and peg.1749 and peg.3412 and peg.2907 and peg.1829 and peg.1440 and peg.3194 and peg.2922 and peg.2889 and peg.3544 and peg.1821 and peg.1780 and peg.3063 and peg.2902 and peg.2926 and peg.1174 and peg.1362 and peg.3259 and peg.3261 and peg.3543 and peg.2843 and peg.1779 and peg.2918 and peg.2917 and peg.2075 and peg.2953 and peg.3360 and peg.2921 and peg.2890 and peg.1795 and peg.2911 and peg.2916 and peg.1747 and peg.2908 and peg.1421 and peg.1441 and peg.1482 and peg.1750 and peg.1194 and peg.2920 and peg.2927 and peg.1387 and peg.1360 and peg.1549 and peg.3267 and peg.3545 and peg.1783 and peg.2928 and peg.2903 and peg.3536 and peg.2899 and peg.1900 and peg.1466) or (peg.3422 and peg.2910 and peg.2909 and peg.2925 and peg.2915 and peg.3530 and peg.2913 and peg.2924 and peg.2923 and peg.2825 and peg.1918 and peg.1493 and peg.2384 and peg.1032 and peg.1468 and peg.2952 and peg.1635 and peg.1629 and peg.2919 and peg.1375 and peg.2901 and peg.1031 and peg.1551 and peg.1749 and peg.3412 and peg.2907 and peg.1829 and peg.1440 and peg.3194 and peg.2922 and peg.2889 and peg.3544 and peg.1821 and peg.1780 and peg.3063 and peg.2902 and peg.2926 and peg.1174 and peg.1362 and peg.3259 and peg.3261 and peg.3543 and peg.2843 and peg.1779 and peg.2918 and peg.2917 and peg.2075 and peg.2953 and peg.3360 and peg.2921 and peg.2890 and peg.1795 and peg.2911 and peg.2916 and peg.1747 and peg.2908 and peg.1421 and peg.1441 and peg.1482 and peg.1750 and peg.1194 and peg.2920 and peg.2927 and peg.1387 and peg.1360 and peg.1549 and peg.3267 and peg.3545 and peg.1783 and peg.2928 and peg.2903 and peg.3536 and peg.2899 and peg.1900 and peg.1466) or (peg.3422 and peg.2910 and peg.2909 and peg.2925 and peg.2915 and peg.3530 and peg.2912 and peg.2924 and peg.2923 and peg.2825 and peg.1918 and peg.1494 and peg.2384 and peg.1032 and peg.1468 and peg.2952 and peg.1635 and peg.1629 and peg.2919 and peg.1375 and peg.2901 and peg.1031 and peg.1551 and peg.1749 and peg.3412 and peg.2907 and peg.1829 and peg.1440 and peg.3194 and peg.2922 and peg.2889 and peg.3544 and peg.1821 and peg.1780 and peg.3063 and peg.2902 and peg.2926 and peg.1174 and peg.1362 and peg.3259 and peg.3261 and peg.3543 and peg.2843 and peg.1779 and peg.2918 and peg.2917 and peg.2075 and peg.2953 and peg.3360 and peg.2921 and peg.2890 and peg.1795 and peg.2911 and peg.2916 and peg.1747 and peg.2908 and peg.1421 and peg.1441 and peg.1482 and peg.1750 and peg.1194 and peg.2920 and peg.2927 and peg.1387 and peg.1360 and peg.1549 and peg.3267 and peg.3545 and peg.1783 and peg.2928 and peg.2903 and peg.3536 and peg.2899 and peg.1900 and peg.1466) or (peg.3422 and peg.2910 and peg.2909 and peg.2925 and peg.2915 and peg.3530 and peg.2913 and peg.2924 and peg.2923 and peg.2825 and peg.1918 and peg.1494 and peg.2384 and peg.1032 and peg.1468 and peg.2952 and peg.1635 and peg.1629 and peg.2919 and peg.1375 and peg.2901 and peg.1031 and peg.1551 and peg.1749 and peg.3412 and peg.2907 and peg.1829 and peg.1440 and peg.3194 and peg.2922 and peg.2889 and peg.3544 and peg.1821 and peg.1780 and peg.3063 and peg.2902 and peg.2926 and peg.1174 and peg.1362 and peg.3259 and peg.3261 and peg.3543 and peg.2843 and peg.1779 and peg.2918 and peg.2917 and peg.2075 and peg.2953 and peg.3360 and peg.2921 and peg.2890 and peg.1795 and peg.2911 and peg.2916 and peg.1747 and peg.2908 and peg.1421 and peg.1441 and peg.1482 and peg.1750 and peg.1194 and peg.2920 and peg.2927 and peg.1387 and peg.1360 and peg.1549 and peg.3267 and peg.3545 and peg.1783 and peg.2928 and peg.2903 and peg.3536 and peg.2899 and peg.1900 and peg.1466) or (peg.3422 and peg.2910 and peg.2909 and peg.2925 and peg.2915 and peg.3530 and peg.2912 and peg.2924 and peg.2923 and peg.2825 and peg.1918 and peg.1493 and peg.2385 and peg.1032 and peg.1468 and peg.2952 and peg.1636 and peg.1629 and peg.2919 and peg.1375 and peg.2901 and peg.1031 and peg.1551 and peg.1749 and peg.3412 and peg.2907 and peg.1829 and peg.1440 and peg.3194 and peg.2922 and peg.2889 and peg.3544 and peg.1821 and peg.1780 and peg.3063 and peg.2902 and peg.2926 and peg.1174 and peg.1362 and peg.3259 and peg.3261 and peg.3543 and peg.2843 and peg.1779 and peg.2918 and peg.2917 and peg.2075 and peg.2953 and peg.3360 and peg.2921 and peg.2890 and peg.1795 and peg.2911 and peg.2916 and peg.1747 and peg.2908 and peg.1421 and peg.1441 and peg.1482 and peg.1750 and peg.1194 and peg.2920 and peg.2927 and peg.1387 and peg.1360 and peg.1549 and peg.3267 and peg.3545 and peg.1783 and peg.2928 and peg.2903 and peg.3536 and peg.2899 and peg.1900 and peg.1466) or (peg.3422 and peg.2910 and peg.2909 and peg.2925 and peg.2915 and peg.3530 and peg.2913 and peg.2924 and peg.2923 and peg.2825 and peg.1918 and peg.1493 and peg.2385 and peg.1032 and peg.1468 and peg.2952 and peg.1636 and peg.1629 and peg.2919 and peg.1375 and peg.2901 and peg.1031 and peg.1551 and peg.1749 and peg.3412 and peg.2907 and peg.1829 and peg.1440 and peg.3194 and peg.2922 and peg.2889 and peg.3544 and peg.1821 and peg.1780 and peg.3063 and peg.2902 and peg.2926 and peg.1174 and peg.1362 and peg.3259 and peg.3261 and peg.3543 and peg.2843 and peg.1779 and peg.2918 and peg.2917 and peg.2075 and peg.2953 and peg.3360 and peg.2921 and peg.2890 and peg.1795 and peg.2911 and peg.2916 and peg.1747 and peg.2908 and peg.1421 and peg.1441 and peg.1482 and peg.1750 and peg.1194 and peg.2920 and peg.2927 and peg.1387 and peg.1360 and peg.1549 and peg.3267 and peg.3545 and peg.1783 and peg.2928 and peg.2903 and peg.3536 and peg.2899 and peg.1900 and peg.1466) or (peg.3422 and peg.2910 and peg.2909 and peg.2925 and peg.2915 and peg.3530 and peg.2912 and peg.2924 and peg.2923 and peg.2825 and peg.1918 and peg.1494 and peg.2385 and peg.1032 and peg.1468 and peg.2952 and peg.1636 and peg.1629 and peg.2919 and peg.1375 and peg.2901 and peg.1031 and peg.1551 and peg.1749 and peg.3412 and peg.2907 and peg.1829 and peg.1440 and peg.3194 and peg.2922 and peg.2889 and peg.3544 and peg.1821 and peg.1780 and peg.3063 and peg.2902 and peg.2926 and peg.1174 and peg.1362 and peg.3259 and peg.3261 and peg.3543 and peg.2843 and peg.1779 and peg.2918 and peg.2917 and peg.2075 and peg.2953 and peg.3360 and peg.2921 and peg.2890 and peg.1795 and peg.2911 and peg.2916 and peg.1747 and peg.2908 and peg.1421 and peg.1441 and peg.1482 and peg.1750 and peg.1194 and peg.2920 and peg.2927 and peg.1387 and peg.1360 and peg.1549 and peg.3267 and peg.3545 and peg.1783 and peg.2928 and peg.2903 and peg.3536 and peg.2899 and peg.1900 and peg.1466) or (peg.3422 and peg.2910 and peg.2909 and peg.2925 and peg.2915 and peg.3530 and peg.2913 and peg.2924 and peg.2923 and peg.2825 and peg.1918 and peg.1494 and peg.2385 and peg.1032 and peg.1468 and peg.2952 and peg.1636 and peg.1629 and peg.2919 and peg.1375 and peg.2901 and peg.1031 and peg.1551 and peg.1749 and peg.3412 and peg.2907 and peg.1829 and peg.1440 and peg.3194 and peg.2922 and peg.2889 and peg.3544 and peg.1821 and peg.1780 and peg.3063 and peg.2902 and peg.2926 and peg.1174 and peg.1362 and peg.3259 and peg.3261 and peg.3543 and peg.2843 and peg.1779 and peg.2918 and peg.2917 and peg.2075 and peg.2953 and peg.3360 and peg.2921 and peg.2890 and peg.1795 and peg.2911 and peg.2916 and peg.1747 and peg.2908 and peg.1421 and peg.1441 and peg.1482 and peg.1750 and peg.1194 and peg.2920 and peg.2927 and peg.1387 and peg.1360 and peg.1549 and peg.3267 and peg.3545 and peg.1783 and peg.2928 and peg.2903 and peg.3536 and peg.2899 and peg.1900 and peg.1466) or (peg.3422 and peg.2910 and peg.2909 and peg.2925 and peg.2915 and peg.3530 and peg.2912 and peg.2924 and peg.2923 and peg.2825 and peg.1918 and peg.1493 and peg.2384 and peg.1032 and peg.1468 and peg.2952 and peg.1636 and peg.1629 and peg.2919 and peg.1375 and peg.2901 and peg.1031 and peg.1551 and peg.1749 and peg.3412 and peg.2907 and peg.1829 and peg.1440 and peg.3194 and peg.2922 and peg.2889 and peg.3544 and peg.1821 and peg.1780 and peg.3063 and peg.2902 and peg.2926 and peg.1174 and peg.1362 and peg.3259 and peg.3261 and peg.3543 and peg.2843 and peg.1779 and peg.2918 and peg.2917 and peg.2075 and peg.2953 and peg.3360 and peg.2921 and peg.2890 and peg.1795 and peg.2911 and peg.2916 and peg.1747 and peg.2908 and peg.1421 and peg.1441 and peg.1482 and peg.1750 and peg.1194 and peg.2920 and peg.2927 and peg.1387 and peg.1360 and peg.1549 and peg.3267 and peg.3545 and peg.1783 and peg.2928 and peg.2903 and peg.3536 and peg.2899 and peg.1900 and peg.1466) or (peg.3422 and peg.2910 and peg.2909 and peg.2925 and peg.2915 and peg.3530 and peg.2913 and peg.2924 and peg.2923 and peg.2825 and peg.1918 and peg.1493 and peg.2384 and peg.1032 and peg.1468 and peg.2952 and peg.1636 and peg.1629 and peg.2919 and peg.1375 and peg.2901 and peg.1031 and peg.1551 and peg.1749 and peg.3412 and peg.2907 and peg.1829 and peg.1440 and peg.3194 and peg.2922 and peg.2889 and peg.3544 and peg.1821 and peg.1780 and peg.3063 and peg.2902 and peg.2926 and peg.1174 and peg.1362 and peg.3259 and peg.3261 and peg.3543 and peg.2843 and peg.1779 and peg.2918 and peg.2917 and peg.2075 and peg.2953 and peg.3360 and peg.2921 and peg.2890 and peg.1795 and peg.2911 and peg.2916 and peg.1747 and peg.2908 and peg.1421 and peg.1441 and peg.1482 and peg.1750 and peg.1194 and peg.2920 and peg.2927 and peg.1387 and peg.1360 and peg.1549 and peg.3267 and peg.3545 and peg.1783 and peg.2928 and peg.2903 and peg.3536 and peg.2899 and peg.1900 and peg.1466) or (peg.3422 and peg.2910 and peg.2909 and peg.2925 and peg.2915 and peg.3530 and peg.2912 and peg.2924 and peg.2923 and peg.2825 and peg.1918 and peg.1494 and peg.2384 and peg.1032 and peg.1468 and peg.2952 and peg.1636 and peg.1629 and peg.2919 and peg.1375 and peg.2901 and peg.1031 and peg.1551 and peg.1749 and peg.3412 and peg.2907 and peg.1829 and peg.1440 and peg.3194 and peg.2922 and peg.2889 and peg.3544 and peg.1821 and peg.1780 and peg.3063 and peg.2902 and peg.2926 and peg.1174 and peg.1362 and peg.3259 and peg.3261 and peg.3543 and peg.2843 and peg.1779 and peg.2918 and peg.2917 and peg.2075 and peg.2953 and peg.3360 and peg.2921 and peg.2890 and peg.1795 and peg.2911 and peg.2916 and peg.1747 and peg.2908 and peg.1421 and peg.1441 and peg.1482 and peg.1750 and peg.1194 and peg.2920 and peg.2927 and peg.1387 and peg.1360 and peg.1549 and peg.3267 and peg.3545 and peg.1783 and peg.2928 and peg.2903 and peg.3536 and peg.2899 and peg.1900 and peg.1466) or (peg.3422 and peg.2910 and peg.2909 and peg.2925 and peg.2915 and peg.3530 and peg.2913 and peg.2924 and peg.2923 and peg.2825 and peg.1918 and peg.1494 and peg.2384 and peg.1032 and peg.1468 and peg.2952 and peg.1636 and peg.1629 and peg.2919 and peg.1375 and peg.2901 and peg.1031 and peg.1551 and peg.1749 and peg.3412 and peg.2907 and peg.1829 and peg.1440 and peg.3194 and peg.2922 and peg.2889 and peg.3544 and peg.1821 and peg.1780 and peg.3063 and peg.2902 and peg.2926 and peg.1174 and peg.1362 and peg.3259 and peg.3261 and peg.3543 and peg.2843 and peg.1779 and peg.2918 and peg.2917 and peg.2075 and peg.2953 and peg.3360 and peg.2921 and peg.2890 and peg.1795 and peg.2911 and peg.2916 and peg.1747 and peg.2908 and peg.1421 and peg.1441 and peg.1482 and peg.1750 and peg.1194 and peg.2920 and peg.2927 and peg.1387 and peg.1360 and peg.1549 and peg.3267 and peg.3545 and peg.1783 and peg.2928 and peg.2903 and peg.3536 and peg.2899 and peg.1900 and peg.1466) or (peg.3422 and peg.2910 and peg.2909 and peg.2925 and peg.2915 and peg.3530 and peg.2912 and peg.2924 and peg.2923 and peg.2825 and peg.1918 and peg.1493 and peg.2385 and peg.1032 and peg.1468 and peg.2952 and peg.1635 and peg.1630 and peg.2919 and peg.1375 and peg.2901 and peg.1031 and peg.1551 and peg.1749 and peg.3412 and peg.2907 and peg.1829 and peg.1440 and peg.3194 and peg.2922 and peg.2889 and peg.3544 and peg.1821 and peg.1780 and peg.3063 and peg.2902 and peg.2926 and peg.1174 and peg.1362 and peg.3259 and peg.3261 and peg.3543 and peg.2843 and peg.1779 and peg.2918 and peg.2917 and peg.2075 and peg.2953 and peg.3360 and peg.2921 and peg.2890 and peg.1795 and peg.2911 and peg.2916 and peg.1747 and peg.2908 and peg.1421 and peg.1441 and peg.1482 and peg.1750 and peg.1194 and peg.2920 and peg.2927 and peg.1387 and peg.1360 and peg.1549 and peg.3267 and peg.3545 and peg.1783 and peg.2928 and peg.2903 and peg.3536 and peg.2899 and peg.1900 and peg.1466) or (peg.3422 and peg.2910 and peg.2909 and peg.2925 and peg.2915 and peg.3530 and peg.2913 and peg.2924 and peg.2923 and peg.2825 and peg.1918 and peg.1493 and peg.2385 and peg.1032 and peg.1468 and peg.2952 and peg.1635 and peg.1630 and peg.2919 and peg.1375 and peg.2901 and peg.1031 and peg.1551 and peg.1749 and peg.3412 and peg.2907 and peg.1829 and peg.1440 and peg.3194 and peg.2922 and peg.2889 and peg.3544 and peg.1821 and peg.1780 and peg.3063 and peg.2902 and peg.2926 and peg.1174 and peg.1362 and peg.3259 and peg.3261 and peg.3543 and peg.2843 and peg.1779 and peg.2918 and peg.2917 and peg.2075 and peg.2953 and peg.3360 and peg.2921 and peg.2890 and peg.1795 and peg.2911 and peg.2916 and peg.1747 and peg.2908 and peg.1421 and peg.1441 and peg.1482 and peg.1750 and peg.1194 and peg.2920 and peg.2927 and peg.1387 and peg.1360 and peg.1549 and peg.3267 and peg.3545 and peg.1783 and peg.2928 and peg.2903 and peg.3536 and peg.2899 and peg.1900 and peg.1466) or (peg.3422 and peg.2910 and peg.2909 and peg.2925 and peg.2915 and peg.3530 and peg.2912 and peg.2924 and peg.2923 and peg.2825 and peg.1918 and peg.1494 and peg.2385 and peg.1032 and peg.1468 and peg.2952 and peg.1635 and peg.1630 and peg.2919 and peg.1375 and peg.2901 and peg.1031 and peg.1551 and peg.1749 and peg.3412 and peg.2907 and peg.1829 and peg.1440 and peg.3194 and peg.2922 and peg.2889 and peg.3544 and peg.1821 and peg.1780 and peg.3063 and peg.2902 and peg.2926 and peg.1174 and peg.1362 and peg.3259 and peg.3261 and peg.3543 and peg.2843 and peg.1779 and peg.2918 and peg.2917 and peg.2075 and peg.2953 and peg.3360 and peg.2921 and peg.2890 and peg.1795 and peg.2911 and peg.2916 and peg.1747 and peg.2908 and peg.1421 and peg.1441 and peg.1482 and peg.1750 and peg.1194 and peg.2920 and peg.2927 and peg.1387 and peg.1360 and peg.1549 and peg.3267 and peg.3545 and peg.1783 and peg.2928 and peg.2903 and peg.3536 and peg.2899 and peg.1900 and peg.1466) or (peg.3422 and peg.2910 and peg.2909 and peg.2925 and peg.2915 and peg.3530 and peg.2913 and peg.2924 and peg.2923 and peg.2825 and peg.1918 and peg.1494 and peg.2385 and peg.1032 and peg.1468 and peg.2952 and peg.1635 and peg.1630 and peg.2919 and peg.1375 and peg.2901 and peg.1031 and peg.1551 and peg.1749 and peg.3412 and peg.2907 and peg.1829 and peg.1440 and peg.3194 and peg.2922 and peg.2889 and peg.3544 and peg.1821 and peg.1780 and peg.3063 and peg.2902 and peg.2926 and peg.1174 and peg.1362 and peg.3259 and peg.3261 and peg.3543 and peg.2843 and peg.1779 and peg.2918 and peg.2917 and peg.2075 and peg.2953 and peg.3360 and peg.2921 and peg.2890 and peg.1795 and peg.2911 and peg.2916 and peg.1747 and peg.2908 and peg.1421 and peg.1441 and peg.1482 and peg.1750 and peg.1194 and peg.2920 and peg.2927 and peg.1387 and peg.1360 and peg.1549 and peg.3267 and peg.3545 and peg.1783 and peg.2928 and peg.2903 and peg.3536 and peg.2899 and peg.1900 and peg.1466) or (peg.3422 and peg.2910 and peg.2909 and peg.2925 and peg.2915 and peg.3530 and peg.2912 and peg.2924 and peg.2923 and peg.2825 and peg.1918 and peg.1493 and peg.2384 and peg.1032 and peg.1468 and peg.2952 and peg.1635 and peg.1630 and peg.2919 and peg.1375 and peg.2901 and peg.1031 and peg.1551 and peg.1749 and peg.3412 and peg.2907 and peg.1829 and peg.1440 and peg.3194 and peg.2922 and peg.2889 and peg.3544 and peg.1821 and peg.1780 and peg.3063 and peg.2902 and peg.2926 and peg.1174 and peg.1362 and peg.3259 and peg.3261 and peg.3543 and peg.2843 and peg.1779 and peg.2918 and peg.2917 and peg.2075 and peg.2953 and peg.3360 and peg.2921 and peg.2890 and peg.1795 and peg.2911 and peg.2916 and peg.1747 and peg.2908 and peg.1421 and peg.1441 and peg.1482 and peg.1750 and peg.1194 and peg.2920 and peg.2927 and peg.1387 and peg.1360 and peg.1549 and peg.3267 and peg.3545 and peg.1783 and peg.2928 and peg.2903 and peg.3536 and peg.2899 and peg.1900 and peg.1466) or (peg.3422 and peg.2910 and peg.2909 and peg.2925 and peg.2915 and peg.3530 and peg.2913 and peg.2924 and peg.2923 and peg.2825 and peg.1918 and peg.1493 and peg.2384 and peg.1032 and peg.1468 and peg.2952 and peg.1635 and peg.1630 and peg.2919 and peg.1375 and peg.2901 and peg.1031 and peg.1551 and peg.1749 and peg.3412 and peg.2907 and peg.1829 and peg.1440 and peg.3194 and peg.2922 and peg.2889 and peg.3544 and peg.1821 and peg.1780 and peg.3063 and peg.2902 and peg.2926 and peg.1174 and peg.1362 and peg.3259 and peg.3261 and peg.3543 and peg.2843 and peg.1779 and peg.2918 and peg.2917 and peg.2075 and peg.2953 and peg.3360 and peg.2921 and peg.2890 and peg.1795 and peg.2911 and